One subsystem of 1163742.3 (emmamglass/PATHGENN), a genome-scale metabolic model of Helicobacter pylori PeCan18: 7 reactions and 8 genes.
The model file names no subsystems; reactions are grouped by the subsystem or pathway that their identifiers have in BiGG, VMH, KEGG or MetaCyc, so a group may be only a fragment of its pathway.
Gene identifiers with a prefix, such as hpj:jhp_1035, appear to be sequence matches in KEGG and can belong to other species.

- 2-Oxobutyrate + CoA + 2 Oxidizedferredoxin ⇌ CO2 + H+ + Propionyl-CoA + 2 Reducedferredoxin in the cytosol. 2-oxobutanoate:ferredoxin 2-oxidoreductase (CoA-propanoylating) (EC 1.2.7.1, 1.2.7.2), encoded by hpj:jhp_1035 or hca:HPPC18_05510 or hca:HPPC18_05505 or hpy:HP1109.
- Propionyl-CoA + Phosphate ⇌ Propionyl phosphate + CoA in the cytosol. PTAALT-RXN (EC 2.3.1.-, 2.3.1.222, 2.3.1.8), encoded by hca:HPPC18_04445.
- ATP + Propionate ⇌ ADP + Propionyl phosphate in the cytosol. ATP:propanoate phosphotransferase (EC 2.7.2.1, 2.7.2.15), encoded by hca:HPPC18_04440.
- CoA + Propionyladenylate ⇌ AMP + H+ + Propionyl-CoA in the cytosol. Propionyladenylate:Coa Propionyltransferase (EC 6.2.1.1, 6.2.1.17), encoded by lok:Loa_02491.
- Propionate + ATP → Propionyladenylate + PPi in the cytosol. ATP:propanoate adenyltransferase (EC 6.2.1.1, 6.2.1.17), encoded by lok:Loa_02491.
- cis-2-Methylaconitate + H2O ⇌ Methylisocitrate in the cytosol. 2-Methylisocitrate Dehydratase (EC 4.2.1.99), encoded by hca:HPPC18_03855.
- Acetate + Acetoacetyl-CoA → Acetyl-CoA + Acetoacetate in the cytosol. Acetoacetyl-CoA:acetate CoA-transferase (EC 2.8.3.-, 2.8.3.8), no gene assigned.

Subsystem: Propanoate metabolism